STARCH AND SUCROSE METABOLISM in an organism or community that the file does not name
Subsystem of AUG15_reduced_model_CF_ZeLa_P6_Bio146 (LewisLabUCSD/iCHO3K), a genome-scale metabolic model of an organism or community that the file does not name. It holds 9 reactions and 9 genes.

- h2o + 2 nicotinamide adenine dinucleotide + udpglucose → 3 proton + 2 nicotinamide adenine dinucleotide - reduced + udp-d-glucuronate in the cytosol. UDPglucose 6-dehydrogenase (EC 1.1.1.22), encoded by LOC100767827.
- 8 udpglucose + tyr-194 of apo-glycogenin protein (primer for glycogen synthesis) → 8 proton + 8 udp c9h11n2o12p2 + primed glycogenin (glycogenin-8[1,4-glc]) in the cytosol. glycogenin self-glucosylation, encoded by (Gyg1 and Gys2) or (Gyg1 and Gys1).
- 3 udpglucose + primed glycogenin (glycogenin-8[1,4-glc]) → 3 proton + 3 udp c9h11n2o12p2 + glycogen, structure 1 (glycogenin-11[1,4-glc]) in the cytosol. glycogen synthase (ggn -> glygn1), encoded by (Gyg1 and Gys2) or (Gyg1 and Gys1).
- glycogen, structure 1 (glycogenin-11[1,4-glc]) → glycogen, structure 2 (glycogenin-1,6-{7[1,4-glc], 4[1,4-glc]}) in the cytosol. 1,4-alpha-glucan branching enzyme (glygn1 -> glygn2), encoded by Gbe1.
- 3 phosphate + glycogen, structure 2 (glycogenin-1,6-{7[1,4-glc], 4[1,4-glc]}) → 3 d-glucose 1-phosphate + phosphorylase-limit dextrin (glycogenin-1,6{4[1,4-glc], 4[1,4-glc]}) in the cytosol. glycogen phosphorylase (glygn2 -> dxtrn), encoded by Pygl or Pygb or Pygm.
- h2o + phosphorylase-limit dextrin (glycogenin-1,6{4[1,4-glc], 4[1,4-glc]}) → d-glucose + glycogen, structure 3 (glycogenin-7[1,4-glc]) in the cytosol. glycogen debranching enzyme, encoded by Agl.
- 7 h2o + glycogen, structure 3 (glycogenin-7[1,4-glc]) → 7 d-glucose + tyr-194 of apo-glycogenin protein (primer for glycogen synthesis) in the cytosol. Glycogen Phosphorylase (Amyls -> Glc-D), encoded by Pygb or Pygl or Pygm.
- 7 phosphate + glycogen, structure 3 (glycogenin-7[1,4-glc]) → 7 d-glucose 1-phosphate + tyr-194 of apo-glycogenin protein (primer for glycogen synthesis) in the cytosol. glycogen phosphorylase (amyls -> glc-D), encoded by Pygl or Pygb or Pygm.
- 7 phosphate + glycogen, structure 3 (glycogenin-7[1,4-glc]) → 7 d-glucose 1-phosphate + primed glycogenin (glycogenin-8[1,4-glc]) in the cytosol. Glycogen Phosphorylase, encoded by Pygb or Pygl or Pygm.

Genes: Gyg1, Gys2, Gys1, Gbe1, Agl, Pygl, Pygb, Pygm, LOC100767827